AGORA2 Lactococcus lactis subsp lactis KF147: Transport, extracellular
Organism: Lactococcus lactis subsp lactis KF147
152 reactions and 137 genes.
Reactions are grouped by the subsystem they have in other AGORA2 strains.

reaction | equation | compartment | EC | gene rule | PMID
2OBUTt2r: 2-Oxobutanoate transport via proton symport, reversible | 2-Oxobutanoate [extracellular] + H+ [extracellular] <=> 2-Oxobutanoate [cytoplasm] + H+ [cytoplasm] | several | - | - | -
4ABZt2: 4-aminobenzoic acid transport via proton symport | 4-Aminobenzoate [extracellular] + H+ [extracellular] => 4-Aminobenzoate [cytoplasm] + H+ [cytoplasm] | several | - | - | -
ACALDt: Acetaldehyde Reversible Transport | Acetaldehyde [extracellular] <=> Acetaldehyde [cytoplasm] | several | - | - | -
ACGApts: N-Acetyl-D-glucosamine transport via PEP:Pyr PTS | N-acetyl-D-glucosamine [extracellular] + Phosphoenolpyruvate [cytoplasm] => N-acetyl-D-glucosamine 6-phosphate(2-) [cytoplasm] + Pyruvate [cytoplasm] | several | 2.7.1.69 | LLKF_RS00455 and unknown genes | -
ACtr: acetate transporter | Acetate [extracellular] <=> Acetate [cytoplasm] | several | - | - | -
ADEt2: adenine transport in via proton symport | Adenine [extracellular] + H+ [extracellular] => Adenine [cytoplasm] + H+ [cytoplasm] | several | - | - | -
ADNCNT3tc: Adenosine Transport Cnt3 | Adenosine [extracellular] + H+ [extracellular] <=> Adenosine [cytoplasm] + H+ [cytoplasm] | several | - | - | -
ALAASPabc: L-alanyl-L-aspartate transport via ABC system | L-alanyl-L-aspartate [extracellular] + ATP [cytoplasm] + H2O [cytoplasm] => ADP [cytoplasm] + L-alanyl-L-aspartate [cytoplasm] + H+ [cytoplasm] + phosphate [cytoplasm] | several | - | LLKF_RS02055 or LLKF_RS10155 or LLKF_RS02045 or LLKF_RS10145 or LLKF_RS02035 or LLKF_RS02630 or LLKF_RS02030 or LLKF_RS10140 | -
ALAGLNabc: L-alanyl-L-glutamine transport via ABC system | L-alanyl-L-glutamine [extracellular] + ATP [cytoplasm] + H2O [cytoplasm] => ADP [cytoplasm] + L-alanyl-L-glutamine [cytoplasm] + H+ [cytoplasm] + phosphate [cytoplasm] | several | - | LLKF_RS02055 or LLKF_RS10155 or LLKF_RS10145 or LLKF_RS02045 or LLKF_RS10140 or LLKF_RS02030 or LLKF_RS02035 or LLKF_RS02630 | -
ALAGLUabc: L-alanyl-L-glutamate transport via ABC system | L-alanyl-L-glutamate [extracellular] + ATP [cytoplasm] + H2O [cytoplasm] => ADP [cytoplasm] + L-alanyl-L-glutamate [cytoplasm] + H+ [cytoplasm] + phosphate [cytoplasm] | several | - | LLKF_RS10155 or LLKF_RS02055 or LLKF_RS10145 or LLKF_RS02045 or LLKF_RS02030 or LLKF_RS02630 or LLKF_RS02035 or LLKF_RS10140 | -
ALAGLYabc: L-alanylglycine transport via ABC system | L-alanylglycine [extracellular] + ATP [cytoplasm] + H2O [cytoplasm] => ADP [cytoplasm] + L-alanylglycine [cytoplasm] + H+ [cytoplasm] + phosphate [cytoplasm] | several | - | LLKF_RS10155 or LLKF_RS02055 or LLKF_RS10145 or LLKF_RS02045 or LLKF_RS10140 or LLKF_RS02030 or LLKF_RS02035 or LLKF_RS02630 | -
ALAHISabc: L-alanyl-L-histidine transport via ABC system | L-alanyl-L-histidine [extracellular] + ATP [cytoplasm] + H2O [cytoplasm] => ADP [cytoplasm] + L-alanyl-L-histidine [cytoplasm] + H+ [cytoplasm] + phosphate [cytoplasm] | several | - | LLKF_RS10155 or LLKF_RS02055 or LLKF_RS10145 or LLKF_RS02045 or LLKF_RS10140 or LLKF_RS02030 or LLKF_RS02035 or LLKF_RS02630 | -
ALALEUabc: L-alanyl-L-leucine transport via ABC system | L-alanyl-L-leucine [extracellular] + ATP [cytoplasm] + H2O [cytoplasm] => ADP [cytoplasm] + L-alanyl-L-leucine [cytoplasm] + H+ [cytoplasm] + phosphate [cytoplasm] | several | - | LLKF_RS10155 or LLKF_RS02055 or LLKF_RS10145 or LLKF_RS02045 or LLKF_RS10140 or LLKF_RS02030 or LLKF_RS02630 or LLKF_RS02035 | -
ALAPAT4te: Transport of Alanine via Pat4 | L-alanine [extracellular] <=> L-alanine [cytoplasm] | several | - | 684738.3.840.peg or 684738.3.2026.peg | -
ALATHRabc: L-alanyl-L-threonine transport via ABC system | L-alanyl-L-threonine [extracellular] + ATP [cytoplasm] + H2O [cytoplasm] => ADP [cytoplasm] + L-alanyl-L-threonine [cytoplasm] + H+ [cytoplasm] + phosphate [cytoplasm] | several | - | LLKF_RS02055 or LLKF_RS10155 or LLKF_RS02045 or LLKF_RS10145 or LLKF_RS02630 or LLKF_RS02035 or LLKF_RS02030 or LLKF_RS10140 | -
ARBTpts: arbutin transport via PEP:Pyr PTS | Arbutin [extracellular] + Phosphoenolpyruvate [cytoplasm] => Arbutin 6-phosphate [cytoplasm] + Pyruvate [cytoplasm] | several | - | (LLKF_RS03485 or LLKF_RS07880 or LLKF_RS03500) and (LLKF_RS03500 or LLKF_RS03485 or LLKF_RS07880) and LLKF_RS00455 and unknown gene and (LLKF_RS03500 or LLKF_RS03485 or LLKF_RS07880) | -
ARBabc: L-arabinose transport via ABC system | L-arabinose [extracellular] + ATP [cytoplasm] + H2O [cytoplasm] => ADP [cytoplasm] + L-arabinose [cytoplasm] + H+ [cytoplasm] + phosphate [cytoplasm] | several | 3.6.3.17 | ((LLKF_RS08095 or LLKF_RS11315) and (LLKF_RS08090 or LLKF_RS07275 or LLKF_RS11325) and (LLKF_RS11320 or LLKF_RS08100)) or LLKF_RS02405 | -
ARBt2r: L-arabinose transport via proton symport | L-arabinose [extracellular] + H+ [extracellular] <=> L-arabinose [cytoplasm] + H+ [cytoplasm] | several | - | LLKF_RS08145 | -
ARGabc: L-arginine transport via ABC system | L-arginine [extracellular] + ATP [cytoplasm] + H2O [cytoplasm] => ADP [cytoplasm] + L-arginine [cytoplasm] + H+ [cytoplasm] + phosphate [cytoplasm] | several | 3.6.3.21 | 684738.3.1980_30.peg | -
r1667: Y+Lat2 Utilized Transport | L-arginine [extracellular] + Ornithine [cytoplasm] <=> L-arginine [cytoplasm] + Ornithine [extracellular] | several | - | 684738.3.2228.peg or 684738.3.2232.peg | -
ARGt2: L arginine transport in via proton symport | L-arginine [extracellular] + H+ [extracellular] => L-arginine [cytoplasm] + H+ [cytoplasm] | several | - | - | -
ARSENBabc: arsenobetaine transport in via ABC system | Arsenobetaine [extracellular] + ATP [cytoplasm] + H2O [cytoplasm] => ADP [cytoplasm] + Arsenobetaine [cytoplasm] + H+ [cytoplasm] + phosphate [cytoplasm] | several | - | LLKF_RS07850 and LLKF_RS07850 and LLKF_RS07855 | -
ASPt2r: L-aspartate reversible transport via proton symport | L-aspartate [extracellular] + H+ [extracellular] <=> L-aspartate [cytoplasm] + H+ [cytoplasm] | several | - | - | -
CAt4i: Calcium transport via proton antiport, irreversible | calcium(2+) [extracellular] + H+ [cytoplasm] => calcium(2+) [cytoplasm] + H+ [extracellular] | several | - | - | -
CD2abc1: cadmium transport out via ABC system | ATP [cytoplasm] + Cadmium [cytoplasm] + H2O [cytoplasm] => ADP [cytoplasm] + Cadmium [extracellular] + H+ [cytoplasm] + phosphate [cytoplasm] | several | 3.6.3.3, 3.6.3.46 | LLKF_RS12980 or LLKF_RS00340 or LLKF_RS04455 | -
CD2t6r: cadmium transport out via antiport, reversible | Cadmium [cytoplasm] + H+ [extracellular] + potassium [extracellular] <=> Cadmium [extracellular] + H+ [cytoplasm] + potassium [cytoplasm] | several | - | LLKF_RS08795 | -
Kt1r: potassium transport via uniport reversible (facilitated diffusion) | potassium [extracellular] <=> potassium [cytoplasm] | several | - | - | -
ZN2t4: Zinc transport out via antiport | H+ [extracellular] + potassium [extracellular] + Zinc [cytoplasm] <=> H+ [cytoplasm] + potassium [cytoplasm] + Zinc [extracellular] | several | - | LLKF_RS08795 | -
ZNabc: zinc transport via ABC system | ATP [cytoplasm] + H2O [cytoplasm] + Zinc [extracellular] => ADP [cytoplasm] + H+ [cytoplasm] + phosphate [cytoplasm] + Zinc [cytoplasm] | several | 3.6.3.5 | LLKF_RS11835 and LLKF_RS11840 and LLKF_RS11830 | -
CELBpts: cellobiose transport via PEPPyr PTS | cellobiose [extracellular] + Phosphoenolpyruvate [cytoplasm] => 6-Phospho-beta-D-glucosyl-(1,4)-D-glucose [cytoplasm] + Pyruvate [cytoplasm] | several | - | (LLKF_RS02365 and (LLKF_RS00865 or LLKF_RS04285 or LLKF_RS02375)) or LLKF_RS02360 | -
CGLYabc: L-cysteinylglycine transport via ABC system | ATP [cytoplasm] + L-cysteinylglycine [extracellular] + H2O [cytoplasm] => ADP [cytoplasm] + L-cysteinylglycine [cytoplasm] + H+ [cytoplasm] + phosphate [cytoplasm] | several | - | LLKF_RS02055 or LLKF_RS10155 or LLKF_RS10145 or LLKF_RS02045 or LLKF_RS02630 or LLKF_RS02035 or LLKF_RS02030 or LLKF_RS10140 | -
CO2t: CO2 Transporter via Diffusion | CO2 [extracellular] <=> CO2 [cytoplasm] | several | - | - | -
COBALTt5: cobalt transport in/out via permease (no H+) | Co2+ [cytoplasm] <=> Co2+ [extracellular] | several | - | LLKF_RS05155 or LLKF_RS03325 | -
CTBTabc: Crotono-betaine ABC transport | ATP [cytoplasm] + crotonobetaine [extracellular] + H2O [cytoplasm] => ADP [cytoplasm] + crotonobetaine [cytoplasm] + H+ [cytoplasm] + phosphate [cytoplasm] | several | - | LLKF_RS07850 and LLKF_RS07850 and LLKF_RS07855 | -
CYSabc: L-cysteine transport via ABC system | ATP [cytoplasm] + L-cysteine [extracellular] + H2O [cytoplasm] => ADP [cytoplasm] + L-cysteine [cytoplasm] + H+ [cytoplasm] + phosphate [cytoplasm] | several | 3.6.3.21 | 684738.3.2306_19.peg or 684738.3.980_19.peg or 684738.3.981_20.peg | -
DACTt3: diacetyl transport out via proton antiport | Diacetyl [cytoplasm] + H+ [extracellular] => Diacetyl [extracellular] + H+ [cytoplasm] | several | - | - | -
DFDCYTDabc: Gemcitabine (2,2-difluorodeoxycytidine) Purine nucleoside ABC transporter | ATP [cytoplasm] + Gemcitabine [extracellular] + H2O [cytoplasm] => ADP [cytoplasm] + Gemcitabine [cytoplasm] + H+ [cytoplasm] + phosphate [cytoplasm] | several | - | 684738.3.1559_22.peg | -
DFDURIte: 2,2-Difluorodeoxyuridine export | 2,2-Difluorodeoxyuridine [cytoplasm] => 2,2-Difluorodeoxyuridine [extracellular] | several | - | 684738.3.1559_22.peg | -
DRIBabc: Deoxyribose transport via ABC system | ATP [cytoplasm] + 2-deoxy-D-ribose [extracellular] + H2O [cytoplasm] => ADP [cytoplasm] + 2-deoxy-D-ribose [cytoplasm] + H+ [cytoplasm] + phosphate [cytoplasm] | several | - | LLKF_RS08960 and LLKF_RS08950 and LLKF_RS08955 and LLKF_RS08965 | -
ETOHt2r: ethanol reversible transport via proton symport | Ethanol [extracellular] + H+ [extracellular] <=> Ethanol [cytoplasm] + H+ [cytoplasm] | several | - | - | -
FE2abc: iron (II) transport via ABC system | ATP [cytoplasm] + Fe2+ [extracellular] + H2O [cytoplasm] => ADP [cytoplasm] + Fe2+ [cytoplasm] + H+ [cytoplasm] + phosphate [cytoplasm] | several | - | LLKF_RS00940 | -
FE3abc: iron (III) transport via ABC system | ATP [cytoplasm] + Fe3+ [extracellular] + H2O [cytoplasm] => ADP [cytoplasm] + Fe3+ [cytoplasm] + H+ [cytoplasm] + phosphate [cytoplasm] | several | 3.6.3.30 | - | -
FECRMabc: Ferrichrome transport via ABC module | ATP [cytoplasm] + Ferrichrome [extracellular] + H2O [cytoplasm] => ADP [cytoplasm] + Ferrichrome [cytoplasm] + H+ [cytoplasm] + phosphate [cytoplasm] | several | - | unknown gene and LLKF_RS01960 and unknown genes | -
FOLABCCte: Folate Transport by ABCa11 | ATP [cytoplasm] + Folate [cytoplasm] + H2O [cytoplasm] => ADP [cytoplasm] + Folate [extracellular] + H+ [cytoplasm] + phosphate [cytoplasm] | several | - | 684738.3.331_27.peg or 684738.3.332_27.peg | -
FOLte: Folate secretion | Folate [cytoplasm] => Folate [extracellular] | several | - | - | -
FORt: formate transport via diffusion | Formate [extracellular] <=> Formate [cytoplasm] | several | - | - | -
FRUpts: D-fructose transport via PEP:Pyr PTS | D-Fructose [extracellular] + Phosphoenolpyruvate [cytoplasm] => D-Fructose 1-phosphate [cytoplasm] + Pyruvate [cytoplasm] | several | - | LLKF_RS00455 and LLKF_RS05030 and LLKF_RS05030 and LLKF_RS05030 and unknown gene | -
GALTpts: Galactitol transport via PEP:Pyr PTS | galactitol [extracellular] + Phosphoenolpyruvate [cytoplasm] => Galactitol 1-phosphate [cytoplasm] + Pyruvate [cytoplasm] | several | - | unknown genes and LLKF_RS00455 | -
GALabc: D-galactose transport via ABC system | ATP [cytoplasm] + D-Galactose [extracellular] + H2O [cytoplasm] => ADP [cytoplasm] + D-Galactose [cytoplasm] + H+ [cytoplasm] + phosphate [cytoplasm] | several | 3.6.3.17 | - | -
GALt1r: Galactose Transport (Uniport) | D-Galactose [extracellular] <=> D-Galactose [cytoplasm] | several | - | - | -
GALt2_2i: D-Galactose Transport via Proton Symport | D-Galactose [extracellular] + 2 H+ [extracellular] => D-Galactose [cytoplasm] + 2 H+ [cytoplasm] | several | - | LLKF_RS08145 | -
GAMpts: D-glucosamine transport via PEP:Pyr PTS | D-Glucosamine [extracellular] + Phosphoenolpyruvate [cytoplasm] => D-Glucosamine 6-phosphate [cytoplasm] + Pyruvate [cytoplasm] | several | - | LLKF_RS00455 and unknown gene | -
GBBTNabc: gbbtn[c] ABC transport | ATP [cytoplasm] + gamma-butyrobetaine [extracellular] + H2O [cytoplasm] => ADP [cytoplasm] + gamma-butyrobetaine [cytoplasm] + H+ [cytoplasm] + phosphate [cytoplasm] | several | - | LLKF_RS07855 and LLKF_RS07850 and LLKF_RS07850 | -
GLCNt2r: D-gluconate transport via proton symport, reversible | D-gluconate [extracellular] + H+ [extracellular] <=> D-gluconate [cytoplasm] + H+ [cytoplasm] | several | - | LLKF_RS12200 | -
GLCabc: D-glucose transport via ABC system | ATP [cytoplasm] + D-glucose [extracellular] + H2O [cytoplasm] => ADP [cytoplasm] + D-glucose [cytoplasm] + H+ [cytoplasm] + phosphate [cytoplasm] | several | 3.6.3.17 | ((LLKF_RS11325 or LLKF_RS07275 or LLKF_RS08090) and (LLKF_RS11315 or LLKF_RS08095) and (LLKF_RS11320 or LLKF_RS08100)) or LLKF_RS02405 | -
GLCpts: D-glucose transport via PEP:Pyr PTS | D-glucose [extracellular] + Phosphoenolpyruvate [cytoplasm] => D-Glucose 6-phosphate [cytoplasm] + Pyruvate [cytoplasm] | several | - | unknown genes and LLKF_RS00455 and unknown genes | -
GLNabc: L-glutamine transport via ABC system | ATP [cytoplasm] + L-glutamine [extracellular] + H2O [cytoplasm] => ADP [cytoplasm] + L-glutamine [cytoplasm] + H+ [cytoplasm] + phosphate [cytoplasm] | several | 3.6.3.21 | 684738.3.1942_24.peg | -
GLUABUTt7: 4-aminobutyrate/glutamate antiport | 4-Aminobutanoate [cytoplasm] + L-glutamate [extracellular] <=> 4-Aminobutanoate [extracellular] + L-glutamate [cytoplasm] | several | - | LLKF_RS06840 | -
GLYASNabc: Glycyl-L-asparagine transport via ABC system | ATP [cytoplasm] + Glycyl-L-asparagine [extracellular] + H2O [cytoplasm] => ADP [cytoplasm] + Glycyl-L-asparagine [cytoplasm] + H+ [cytoplasm] + phosphate [cytoplasm] | several | - | LLKF_RS02055 or LLKF_RS10155 or LLKF_RS02045 or LLKF_RS10145 or LLKF_RS02030 or LLKF_RS02630 or LLKF_RS02035 or LLKF_RS10140 | -
GLYASPabc: Glycyl-L-aspartate transport via ABC system | ATP [cytoplasm] + Glycyl-L-aspartate [extracellular] + H2O [cytoplasm] => ADP [cytoplasm] + Glycyl-L-aspartate [cytoplasm] + H+ [cytoplasm] + phosphate [cytoplasm] | several | - | LLKF_RS02055 or LLKF_RS10155 or LLKF_RS10145 or LLKF_RS02045 or LLKF_RS02630 or LLKF_RS02035 or LLKF_RS02030 or LLKF_RS10140 | -
GLYBabc: Glycine betaine transport via ABC system | ATP [cytoplasm] + glycine betaine [extracellular] + H2O [cytoplasm] => ADP [cytoplasm] + glycine betaine [cytoplasm] + H+ [cytoplasm] + phosphate [cytoplasm] | several | - | (LLKF_RS07855 and LLKF_RS07850 and LLKF_RS07850) or LLKF_RS04405 or LLKF_RS04410 or LLKF_RS07855 | -
GLYC3Pti: glycerol-3-phosphate transport in via proton symport irreversible | Glycerol 3-phosphate [extracellular] + H+ [extracellular] => Glycerol 3-phosphate [cytoplasm] + H+ [cytoplasm] | several | - | LLKF_RS02800 | -
GLYCYSabc: Gly-Cys ABC transporter | ATP [cytoplasm] + Gly-Cys [extracellular] + H2O [cytoplasm] => ADP [cytoplasm] + Gly-Cys [cytoplasm] + H+ [cytoplasm] + phosphate [cytoplasm] | several | - | LLKF_RS02055 or LLKF_RS10155 or LLKF_RS10145 or LLKF_RS02045 or LLKF_RS10140 or LLKF_RS02030 or LLKF_RS02630 or LLKF_RS02035 | -
GLYCt: Glycerol Transport via Channel | Glycerol [cytoplasm] <=> Glycerol [extracellular] | several | - | LLKF_RS01265 or LLKF_RS06600 or LLKF_RS08875 or LLKF_RS11485 | -
GLYGLNabc: Glycyl-L-glutamine transport via ABC system | ATP [cytoplasm] + Glycyl-L-glutamine [extracellular] + H2O [cytoplasm] => ADP [cytoplasm] + Glycyl-L-glutamine [cytoplasm] + H+ [cytoplasm] + phosphate [cytoplasm] | several | - | LLKF_RS10155 or LLKF_RS02055 or LLKF_RS10145 or LLKF_RS02045 or LLKF_RS10140 or LLKF_RS02035 or LLKF_RS02630 or LLKF_RS02030 | -
GLYGLUabc: Glycyl-L-glutamate transport via ABC system | ATP [cytoplasm] + Glycyl-L-glutamate [extracellular] + H2O [cytoplasm] => ADP [cytoplasm] + Glycyl-L-glutamate [cytoplasm] + H+ [cytoplasm] + phosphate [cytoplasm] | several | - | LLKF_RS02055 or LLKF_RS10155 or LLKF_RS02045 or LLKF_RS10145 or LLKF_RS02030 or LLKF_RS02035 or LLKF_RS02630 or LLKF_RS10140 | -
GLYLEUPEPT1tc: Transport of Glycylleucine by the Apical Pept1 Amino Acid Transporters | Glycylleucine [extracellular] + H+ [extracellular] => Glycylleucine [cytoplasm] + H+ [cytoplasm] | several | - | LLKF_RS02055 or LLKF_RS10155 or LLKF_RS10145 or LLKF_RS02045 or LLKF_RS02030 or LLKF_RS02035 or LLKF_RS02630 or LLKF_RS10140 | -
GLYMETabc: Glycyl-L-methionine transport via ABC system | ATP [cytoplasm] + Glycyl-L-methionine [extracellular] + H2O [cytoplasm] => ADP [cytoplasm] + Glycyl-L-methionine [cytoplasm] + H+ [cytoplasm] + phosphate [cytoplasm] | several | - | LLKF_RS02055 or LLKF_RS10155 or LLKF_RS10145 or LLKF_RS02045 or LLKF_RS02030 or LLKF_RS02630 or LLKF_RS02035 or LLKF_RS10140 | -
GLYPHEabc: Glycyl-L-phenylalanine transport via ABC system | ATP [cytoplasm] + Glycylphenylalanine [extracellular] + H2O [cytoplasm] => ADP [cytoplasm] + Glycylphenylalanine [cytoplasm] + H+ [cytoplasm] + phosphate [cytoplasm] | several | - | LLKF_RS02055 or LLKF_RS10155 or LLKF_RS02045 or LLKF_RS10145 or LLKF_RS10140 or LLKF_RS02630 or LLKF_RS02035 or LLKF_RS02030 | -
GLYPROabc: Glycyl-L-proline transport via ABC system | ATP [cytoplasm] + Glycylproline [extracellular] + H2O [cytoplasm] => ADP [cytoplasm] + Glycylproline [cytoplasm] + H+ [cytoplasm] + phosphate [cytoplasm] | several | - | LLKF_RS10155 or LLKF_RS02055 or LLKF_RS10145 or LLKF_RS02045 or LLKF_RS10140 or LLKF_RS02030 or LLKF_RS02630 or LLKF_RS02035 | -
GLYTYRabc: Glycyl-L-tyrosine transport via ABC system | ATP [cytoplasm] + Glycyl-L-tyrosine [extracellular] + H2O [cytoplasm] => ADP [cytoplasm] + Glycyl-L-tyrosine [cytoplasm] + H+ [cytoplasm] + phosphate [cytoplasm] | several | - | LLKF_RS10155 or LLKF_RS02055 or LLKF_RS10145 or LLKF_RS02045 or LLKF_RS02030 or LLKF_RS02035 or LLKF_RS02630 or LLKF_RS10140 | -
GLYt2r: Glycine Reversible Transport via Proton Symport | Glycine [extracellular] + H+ [extracellular] <=> Glycine [cytoplasm] + H+ [cytoplasm] | several | - | 684738.3.2026_7.peg or 684738.3.840_7.peg | -
H2Ot: H2O Transport via Diffusion | H2O [extracellular] <=> H2O [cytoplasm] | several | - | - | -
H2St: h2s transport (diffusion) | Hydrogen sulfide [extracellular] <=> Hydrogen sulfide [cytoplasm] | several | - | - | -
HEMEti: Heme transport via ABC system | ATP [cytoplasm] + H2O [cytoplasm] + Protoheme [extracellular] => ADP [cytoplasm] + H+ [cytoplasm] + Protoheme [cytoplasm] + phosphate [cytoplasm] | several | 3.6.3.41 | - | -
HG2abc: Mercury (Hg+2) ABC transporter | ATP [cytoplasm] + H2O [cytoplasm] + Hg2+ [cytoplasm] => ADP [cytoplasm] + H+ [cytoplasm] + Hg2+ [extracellular] + phosphate [cytoplasm] | several | - | LLKF_RS00340 or LLKF_RS12980 or LLKF_RS04455 | -
HISCAT1: Transport of L-Histidine by Y+ Transporter | L-histidine [cytoplasm] <=> L-histidine [extracellular] | several | - | 684738.3.419_16.peg or 684738.3.420_16.peg | -
HKt: H+/K+ Gastric/Non-Gastric P-ATPase And ABC ATPase | ATP [cytoplasm] + H2O [cytoplasm] + potassium [extracellular] => ADP [cytoplasm] + H+ [extracellular] + potassium [cytoplasm] + phosphate [cytoplasm] | several | 3.6.3.10, 3.6.3.12 | LLKF_RS06280 or LLKF_RS06275 or LLKF_RS06285 | -
HYXNt: Hypoxanthine Transport | Hypoxanthine [extracellular] <=> Hypoxanthine [cytoplasm] | several | - | LLKF_RS09500 | -
ILEt2r: L-isoleucine reversible transport via proton symport | H+ [extracellular] + L-isoleucine [extracellular] <=> H+ [cytoplasm] + L-isoleucine [cytoplasm] | several | - | LLKF_RS03400 | -
ILEt4: Transport of L-Isoleucine  via Sodium Symport | L-isoleucine [extracellular] + Sodium [extracellular] => L-isoleucine [cytoplasm] + Sodium [cytoplasm] | several | - | 684738.3.666_27.peg | -
LACTLt: Lactulose transport via proton symport | H+ [extracellular] + Lactulose [extracellular] <=> H+ [cytoplasm] + Lactulose [cytoplasm] | several | - | - | -
LCTSabc: lactose transport via ABC system (import) | ATP [cytoplasm] + H2O [cytoplasm] + Lactose [extracellular] => ADP [cytoplasm] + H+ [cytoplasm] + Lactose [cytoplasm] + phosphate [cytoplasm] | several | - | - | -
LCTSt: Lactose transport via proton symport | H+ [extracellular] + Lactose [extracellular] <=> H+ [cytoplasm] + Lactose [cytoplasm] | several | - | LLKF_RS08155 | -
LEUt2r: L-leucine reversible transport via proton symport | H+ [extracellular] + L-leucine [extracellular] <=> H+ [cytoplasm] + L-leucine [cytoplasm] | several | - | LLKF_RS03400 | -
LEUt4: Transport of L-Leucine via Sodium Symport | L-leucine [extracellular] + Sodium [extracellular] => L-leucine [cytoplasm] + Sodium [cytoplasm] | several | - | 684738.3.666_27.peg | -
L_LACt2r: L-Lactate Reversible Transport via Proton Symport | H+ [extracellular] + L-lactate [extracellular] <=> H+ [cytoplasm] + L-lactate [cytoplasm] | several | - | - | -
MALTHXabc: maltohexaose transport via ABC system | ATP [cytoplasm] + H2O [cytoplasm] + Maltohexaose [extracellular] => ADP [cytoplasm] + H+ [cytoplasm] + Maltohexaose [cytoplasm] + phosphate [cytoplasm] | several | - | LLKF_RS09210 or LLKF_RS09215 or LLKF_RS09205 | -
MALTTRabc: Maltotriose transport via ABC system | ATP [cytoplasm] + H2O [cytoplasm] + maltotriose [extracellular] => ADP [cytoplasm] + H+ [cytoplasm] + maltotriose [cytoplasm] + phosphate [cytoplasm] | several | 3.6.3 | LLKF_RS09215 and unknown gene and LLKF_RS09210 and LLKF_RS09205 | -
MALTabc: maltose transport via ABC system | ATP [cytoplasm] + H2O [cytoplasm] + Maltose [extracellular] => ADP [cytoplasm] + H+ [cytoplasm] + Maltose [cytoplasm] + phosphate [cytoplasm] | several | 3.6.3.19 | ((LLKF_RS08100 or LLKF_RS11320) and (LLKF_RS11325 or LLKF_RS07275 or LLKF_RS08090) and (LLKF_RS08095 or LLKF_RS11315)) or LLKF_RS02405 or (LLKF_RS09210 and LLKF_RS09215 and LLKF_RS09205) | -
MALTpts: maltose transport via PEP:Pyr PTS | Maltose [extracellular] + Phosphoenolpyruvate [cytoplasm] => Maltose 6-phosphate [cytoplasm] + Pyruvate [cytoplasm] | several | - | unknown genes and LLKF_RS00455 | -
MANTRabc: mannotriose transport via ABC transporter | ATP [cytoplasm] + H2O [cytoplasm] + mannotriose (beta-1,4) [extracellular] => ADP [cytoplasm] + H+ [cytoplasm] + mannotriose (beta-1,4) [cytoplasm] + phosphate [cytoplasm] | several | - | - | -
MANabc: mannose transport via ABC transporter | ATP [cytoplasm] + H2O [cytoplasm] + D-Mannose [extracellular] => ADP [cytoplasm] + H+ [cytoplasm] + D-Mannose [cytoplasm] + phosphate [cytoplasm] | several | - | - | -
MANpts: D-mannose transport via PEP:Pyr PTS | D-Mannose [extracellular] + Phosphoenolpyruvate [cytoplasm] => D-Mannose 6-phosphate [cytoplasm] + Pyruvate [cytoplasm] | several | - | LLKF_RS09350 or (LLKF_RS09340 and unknown gene and LLKF_RS00455 and LLKF_RS09340 and LLKF_RS09345) | -
MELIBt2r: Melibiose transport in via symport, reversible | H+ [extracellular] + Melibiose [extracellular] <=> H+ [cytoplasm] + Melibiose [cytoplasm] | several | - | LLKF_RS08585 | -
METALAabc: L-methionyl-L-alanine transport via ABC system | ATP [cytoplasm] + H2O [cytoplasm] + L-methionyl-L-alanine [extracellular] => ADP [cytoplasm] + H+ [cytoplasm] + L-methionyl-L-alanine [cytoplasm] + phosphate [cytoplasm] | several | - | LLKF_RS02055 or LLKF_RS10155 or LLKF_RS10145 or LLKF_RS02045 or LLKF_RS10140 or LLKF_RS02630 or LLKF_RS02035 or LLKF_RS02030 | -
METDabc: D-methionine transport via ABC system | ATP [cytoplasm] + H2O [cytoplasm] + D-Methionine [extracellular] => ADP [cytoplasm] + H+ [cytoplasm] + D-Methionine [cytoplasm] + phosphate [cytoplasm] | several | - | (LLKF_RS01915 or LLKF_RS01900 or LLKF_RS01910 or LLKF_RS01905) and LLKF_RS01925 and unknown gene | -
METSOX1abc: L-methionine S-oxide transport via ABC system | ATP [cytoplasm] + H2O [cytoplasm] + L-Methionine Sulfoxide [extracellular] => ADP [cytoplasm] + H+ [cytoplasm] + L-Methionine Sulfoxide [cytoplasm] + phosphate [cytoplasm] | several | - | LLKF_RS01925 and (LLKF_RS01900 or LLKF_RS01910 or LLKF_RS01905 or LLKF_RS01915) and unknown gene | -
METSOX2abc: L-methionine R-oxide transport via ABC system | ATP [cytoplasm] + H2O [cytoplasm] + L-methionine-R-sulfoxide [extracellular] => ADP [cytoplasm] + H+ [cytoplasm] + L-methionine-R-sulfoxide [cytoplasm] + phosphate [cytoplasm] | several | - | unknown gene and (LLKF_RS01900 or LLKF_RS01910 or LLKF_RS01905 or LLKF_RS01915) and LLKF_RS01925 | -
METabc: L-methionine transport via ABC system | ATP [cytoplasm] + H2O [cytoplasm] + L-methionine [extracellular] => ADP [cytoplasm] + H+ [cytoplasm] + L-methionine [cytoplasm] + phosphate [cytoplasm] | several | - | 684738.3.380_25.peg or 684738.3.381_25.peg or 684738.3.383_25.peg or 684738.3.384_23.peg or 684738.3.385_24.peg or 684738.3.386_26.peg or 684738.3.387_27.peg or 684738.3.388_28.peg | -
MK8t: Menaquinone Secretion/ Uptake (Menaquinone 8) | Menaquinone 8 [cytoplasm] <=> Menaquinone 8 [extracellular] | several | - | - | -
MNLpts: mannitol transport via PEP:Pyr PTS | D-Mannitol [extracellular] + Phosphoenolpyruvate [cytoplasm] => D-Mannitol 1-phosphate [cytoplasm] + Pyruvate [cytoplasm] | several | - | LLKF_RS00165 and LLKF_RS00155 and LLKF_RS00455 and LLKF_RS00155 and unknown gene | -
MNabc: manganese transport via ABC system | ATP [cytoplasm] + H2O [cytoplasm] + Mn2+ [extracellular] => ADP [cytoplasm] + H+ [cytoplasm] + Mn2+ [cytoplasm] + phosphate [cytoplasm] | several | 3.6.3.35 | unknown gene and LLKF_RS07090 and LLKF_RS07080 and LLKF_RS07085 | -
MNt2: manganese transport in via proton symport | H+ [extracellular] + Mn2+ [extracellular] => H+ [cytoplasm] + Mn2+ [cytoplasm] | several | - | LLKF_RS10575 or LLKF_RS05635 | -
MQN7te: Menaquinone 7 secretion | Menaquinone 7 [cytoplasm] => Menaquinone 7 [extracellular] | several | - | - | -
MTHFTe: Transport of Thf, Extracellular | 5-Methyltetrahydrofolate [cytoplasm] => 5-Methyltetrahydrofolate [extracellular] | several | - | - | -
NACabc: Nicotinic acid transport in via ABC transporter | ATP [cytoplasm] + H2O [cytoplasm] + Nicotinate [extracellular] => ADP [cytoplasm] + H+ [cytoplasm] + Nicotinate [cytoplasm] + phosphate [cytoplasm] | several | - | 684738.3.1205.peg | -
NAt3_1: Sodium Proton Antiporter (H:Na Is 1:1) | H+ [extracellular] + Sodium [cytoplasm] <=> H+ [cytoplasm] + Sodium [extracellular] | several | - | LLKF_RS06625 or LLKF_RS10590 or LLKF_RS02210 or ((LLKF_RS06625 or LLKF_RS02210 or LLKF_RS10590) and unknown gene) | -
NH4tb: Transport of Ammonium ion | Ammonium [extracellular] <=> Ammonium [cytoplasm] | several | 3.2.1.18 | - | -
NMNP: NMN permease | NMN [extracellular] => NMN [cytoplasm] | several | - | 684738.3.2567_8.peg or 684738.3.865_8.peg or 684738.3.910_8.peg | -
O2t5i: O2 transport in via diffusion | O2 [extracellular] => O2 [cytoplasm] | several | - | - | -
PBt: Lead (Pb+2) ABC transporter | ATP [cytoplasm] + H2O [cytoplasm] + Lead [cytoplasm] => ADP [cytoplasm] + H+ [cytoplasm] + Lead [extracellular] + phosphate [cytoplasm] | several | - | LLKF_RS04455 or LLKF_RS00340 or LLKF_RS12980 | -
PIabc: phosphate transport via ABC system | ATP [cytoplasm] + H2O [cytoplasm] + phosphate [extracellular] => ADP [cytoplasm] + H+ [cytoplasm] + 2 phosphate [cytoplasm] | several | 3.6.3.27 | (LLKF_RS09445 or LLKF_RS09450) and LLKF_RS09435 and LLKF_RS09440 and (LLKF_RS09425 or LLKF_RS09430) | -
PNTOabc: Pantothenate transport via ECF transporter | ATP [cytoplasm] + H2O [cytoplasm] + (R)-Pantothenate [extracellular] => ADP [cytoplasm] + H+ [cytoplasm] + phosphate [cytoplasm] + (R)-Pantothenate [cytoplasm] | several | - | - | -
PROabc: L-proline transport via ABC system | ATP [cytoplasm] + H2O [cytoplasm] + L-proline [extracellular] => ADP [cytoplasm] + H+ [cytoplasm] + phosphate [cytoplasm] + L-proline [cytoplasm] | several | - | LLKF_RS04405 or LLKF_RS04410 | -
PTRCabc: Putrescine-ABC transport | ATP [cytoplasm] + H2O [cytoplasm] + Putrescine [extracellular] => ADP [cytoplasm] + H+ [cytoplasm] + phosphate [cytoplasm] + Putrescine [cytoplasm] | several | 3.6.3.31 | (LLKF_RS06035 or LLKF_RS07990) and unknown gene and LLKF_RS06045 and (LLKF_RS07995 or LLKF_RS06040) and (LLKF_RS06030 or LLKF_RS07985) and unknown genes | -
PYDAMabc: Pyridoxamine transport via ECF transporter | ATP [cytoplasm] + H2O [cytoplasm] + Pyridoxamine [extracellular] => ADP [cytoplasm] + H+ [cytoplasm] + phosphate [cytoplasm] + Pyridoxamine [cytoplasm] | several | - | - | -
PYDXNabc: Pyridoxine transport via ECF transporter | ATP [cytoplasm] + H2O [cytoplasm] + Pyridoxine [extracellular] => ADP [cytoplasm] + H+ [cytoplasm] + phosphate [cytoplasm] + Pyridoxine [cytoplasm] | several | - | 684738.3.500_18.peg | -
PYDXabc: Pyridoxal transport via ECF transporter | ATP [cytoplasm] + H2O [cytoplasm] + Pyridoxal [extracellular] => ADP [cytoplasm] + H+ [cytoplasm] + phosphate [cytoplasm] + Pyridoxal [cytoplasm] | several | - | - | -
Q8abc: Ubiquinone-8 uptake via ABC transporter | ATP [cytoplasm] + H2O [cytoplasm] + Ubiquinone-8 [extracellular] => ADP [cytoplasm] + H+ [cytoplasm] + phosphate [cytoplasm] + Ubiquinone-8 [cytoplasm] | several | - | - | -
RIBFLVt2r: riboflavin transport in via proton symport reversible | H+ [extracellular] + Riboflavin [extracellular] <=> H+ [cytoplasm] + Riboflavin [cytoplasm] | several | - | LLKF_RS06755 | -
SALCpts: salicin transport via PEP:Pyr PTS | Phosphoenolpyruvate [cytoplasm] + Salicin [extracellular] => Pyruvate [cytoplasm] + Salicin 6-phosphate [cytoplasm] | several | - | (LLKF_RS03485 or LLKF_RS07880 or LLKF_RS03500) and unknown gene and LLKF_RS00455 and (LLKF_RS03485 or LLKF_RS07880 or LLKF_RS03500) and (LLKF_RS03500 or LLKF_RS03485 or LLKF_RS07880) | -
SBTpts: D sorbitol transport via PEPPyr PTS | Phosphoenolpyruvate [cytoplasm] + D-glucitol [extracellular] => Pyruvate [cytoplasm] + D-Sorbitol 6-phosphate [cytoplasm] | several | - | unknown genes and LLKF_RS00455 and unknown genes | -
SO4t2: sulfate transport in via proton symport | H+ [extracellular] + sulfate [extracellular] <=> H+ [cytoplasm] + sulfate [cytoplasm] | several | - | LLKF_RS00185 | -
SPMDabc: spermidine transport via ABC system | ATP [cytoplasm] + H2O [cytoplasm] + Spermidine [extracellular] => ADP [cytoplasm] + H+ [cytoplasm] + phosphate [cytoplasm] + Spermidine [cytoplasm] | several | 3.6.3.31 | unknown gene and (LLKF_RS06040 or LLKF_RS07995) and LLKF_RS06045 and (LLKF_RS07990 or LLKF_RS06035) and unknown gene and (LLKF_RS07985 or LLKF_RS06030) and unknown gene | -
STYSabc: stachyose transport via ABC system (import) | ATP [cytoplasm] + H2O [cytoplasm] + Stachyose [extracellular] => ADP [cytoplasm] + H+ [cytoplasm] + phosphate [cytoplasm] + Stachyose [cytoplasm] | several | - | - | -
SUCCt2r: succinate transport via proton symport | H+ [extracellular] + Succinate [extracellular] <=> H+ [cytoplasm] + Succinate [cytoplasm] | several | - | - | -
SUCpts: sucrose transport via PEP:Pyr PTS | Phosphoenolpyruvate [cytoplasm] + Sucrose [extracellular] => Pyruvate [cytoplasm] + Sucrose 6-phosphate [cytoplasm] | several | 2.7.1.69 | (LLKF_RS05870 or LLKF_RS03440) and (LLKF_RS05870 or LLKF_RS03440) and LLKF_RS00455 and unknown gene | -
THFte: Tetrahydrofolate secretion | 5,6,7,8-Tetrahydrofolate [cytoplasm] => 5,6,7,8-Tetrahydrofolate [extracellular] | several | - | - | -
THMabc: thiamine transport via ABC system | ATP [cytoplasm] + H2O [cytoplasm] + Thiamin [extracellular] => ADP [cytoplasm] + H+ [cytoplasm] + phosphate [cytoplasm] + Thiamin [cytoplasm] | several | - | 684738.3.379.peg | -
THRt2r: L-threonine reversible transport via proton symport | H+ [extracellular] + L-threonine [extracellular] <=> H+ [cytoplasm] + L-threonine [cytoplasm] | several | - | - | -
TREpts: trehalose transport via PEP:Pyr PTS | Phosphoenolpyruvate [cytoplasm] + Trehalose [extracellular] => Pyruvate [cytoplasm] + alpha,alpha-Trehalose 6-phosphate [cytoplasm] | several | 2.7.1.69 | LLKF_RS00455 and LLKF_RS02440 and LLKF_RS02440 and unknown gene | -
URAt2: uracil transport in via proton symport | H+ [extracellular] + uracil [extracellular] => H+ [cytoplasm] + uracil [cytoplasm] | several | - | - | -
VALt2r: L-valine reversible transport via proton symport | H+ [extracellular] + L-valine [extracellular] <=> H+ [cytoplasm] + L-valine [cytoplasm] | several | - | LLKF_RS03400 | -
VALt4: L-Valine Transport in via Sodium Symport | Sodium [extracellular] + L-valine [extracellular] => Sodium [cytoplasm] + L-valine [cytoplasm] | several | - | 684738.3.666_27.peg | -
XANt2: xanthine transport in via proton symport | H+ [extracellular] + Xanthine [extracellular] => H+ [cytoplasm] + Xanthine [cytoplasm] | several | - | 684738.3.1190.peg | -
XYLOTTRabc: Xylotetraose transport via ABC system | ATP [cytoplasm] + H2O [cytoplasm] + Xylooligosaccharide, xylotetraose [extracellular] => ADP [cytoplasm] + H+ [cytoplasm] + phosphate [cytoplasm] + Xylooligosaccharide, xylotetraose [cytoplasm] | several | - | - | -
XYLt: D-Xylose Reversible Transport | aldehydo-D-xylose [extracellular] <=> aldehydo-D-xylose [cytoplasm] | several | - | LLKF_RS08145 or LLKF_RS08180 or (LLKF_RS08165 and unknown gene) | -
r2137: Major Facilitator(MFS) TCDB:2.A.1.14.6 | Chloride [extracellular] <=> Chloride [cytoplasm] | several | - | LLKF_RS05710 | -
r2471: Major Facilitator (Mfs) Tcdb:2.A.18.8.1 | H+ [extracellular] + L-serine [extracellular] => H+ [cytoplasm] + L-serine [cytoplasm] | several | - | 684738.3.2026_13.peg or 684738.3.840_13.peg | -
t7ACZP: 7-Aminoclonazepam transport, reversible, hypothetical reaction | 7-Aminoclonazepam [extracellular] <=> 7-Aminoclonazepam [cytoplasm] | several | - | - | -
tANZP: 7-Amino Nitrozepam transport, reversible, hypothetical reaction | 7-Amino Nitrozepam [extracellular] <=> 7-Amino Nitrozepam [cytoplasm] | several | - | - | -
tCAP: Chloramphenicol transport, reversible, hypothetical reaction | Chloramphenicol [extracellular] <=> Chloramphenicol [cytoplasm] | several | - | - | -
tCZP: Clonazepam transport, reversible, hypothetical reaction | Clonazepam [extracellular] <=> Clonazepam [cytoplasm] | several | - | - | -
tNCAP: Nitrosochloramphenicol transport, reversible, hypothetical reaction | Nitrosochloramphenicol [extracellular] <=> Nitrosochloramphenicol [cytoplasm] | several | - | - | -
tNZP: Nitrazepam transport, reversible, hypothetical reaction | Nitrazepam, Benzalin, Neozepam [extracellular] <=> Nitrazepam, Benzalin, Neozepam [cytoplasm] | several | - | - | -
Cuabc: Copper transport via ABC system | ATP [cytoplasm] + Cu2+ [extracellular] + H2O [cytoplasm] => ADP [cytoplasm] + Cu2+ [cytoplasm] + H+ [cytoplasm] + phosphate [cytoplasm] | several | 3.6.3.4 | LLKF_RS00340 or LLKF_RS12980 or LLKF_RS04335 or LLKF_RS04455 | -
Cut1: Copper export via ATPase | ATP [cytoplasm] + Cu2+ [cytoplasm] + H2O [cytoplasm] => ADP [cytoplasm] + Cu2+ [extracellular] + H+ [cytoplasm] + phosphate [cytoplasm] | several | 3.6.3, 3.6.3.4 | LLKF_RS12980 or LLKF_RS00340 or LLKF_RS04455 or LLKF_RS04335 | -
MG2abc: magnesium transport via ABC system | ATP [cytoplasm] + H2O [cytoplasm] + magnesium [extracellular] => ADP [cytoplasm] + H+ [cytoplasm] + magnesium [cytoplasm] + phosphate [cytoplasm] | several | 3.6.3.2 | - | -
MGt5: magnesium transport in/out via permease (no H+) | magnesium [cytoplasm] <=> magnesium [extracellular] | several | - | LLKF_RS03325 or LLKF_RS05155 | -
RIBABCte: D-ribose transport out via ABC system | ATP [cytoplasm] + H2O [cytoplasm] + D-ribose [cytoplasm] => ADP [cytoplasm] + H+ [cytoplasm] + phosphate [cytoplasm] + D-ribose [extracellular] | several | - | LLKF_RS08950 and LLKF_RS08955 and LLKF_RS08965 and LLKF_RS08960 | -
RIBabc: D-ribose transport via ABC system | ATP [cytoplasm] + H2O [cytoplasm] + D-ribose [extracellular] => ADP [cytoplasm] + H+ [cytoplasm] + phosphate [cytoplasm] + D-ribose [cytoplasm] | several | 3.6.3.17 | LLKF_RS08960 and LLKF_RS08955 and LLKF_RS08965 and LLKF_RS08950 | -